Sucrose utilization in Burkholderia pseudomallei K96243
Subsystem of Burkholderia pseudomallei K96243 SEED model (ModelSEED/ProjectNotebooks), a genome-scale metabolic model of Burkholderia pseudomallei K96243. It holds 3 reactions and 3 genes.

reaction | equation | compartment | EC | gene rule | PMID
rxn01737: Raffinose fructohydrolase | H2O + Melitose <-> D-Fructose + Melibiose | cytosol | 3.2.1.26 | peg.610 | -
rxn00547: ATP:D-fructose 6-phosphotransferase | ATP + D-Fructose <-> ADP + D-fructose-6-phosphate | cytosol | 2.7.1.1 | (peg.2651) or (peg.3092) | -
rxn02760: Sucrose 6-phosphate fructohydrolase | H2O + 6-Phosphosucrose <-> D-glucose-6-phosphate + D-Fructose | cytosol | 3.2.1.26 | peg.610 | -

Genes: peg.610, peg.2651, peg.3092